A KEGG organism pathway
Organism: Ruania suaedae (Prokaryotes > Bacteria > Actinomycetota > Ruania) (part 3 of 6)
Genes are placed on KEGG's reference pathway by orthology. The organism may not use every step.

## Reaction sequence 41 (genes listed for only part of it)
(5) Hydroxymethylbilane <=> Uroporphyrinogen III. Reaction R03165 (LQF12_05765, LQF12_10910), as in step 5 of reaction sequence 11.
(6) Uroporphyrinogen III <=> Coproporphyrinogen III. Reaction R03197 (hemE), as in step 7 of reaction sequence 40.
(7) Coproporphyrinogen III <=> Coproporphyrin III. Coproporphyrinogen III + 3 Oxygen <=> Coproporphyrin III + 3 Hydrogen peroxide (R04178, EC 1.3.3.15). Catalysed by protoporphyrinogen/coproporphyrinogen III oxidase: LQF12_10930.
(8) Coproporphyrin III <=> Fe-coproporphyrin III. Fe-coproporphyrin III + 2 H+ <=> Coproporphyrin III + Fe2+ (R11329, EC 4.99.1.9). Catalysed by protoporphyrin/coproporphyrin ferrochelatase: LQF12_10920.
(9) Fe-coproporphyrin III <=> Heme. Reaction R11522. No gene is listed for this step.

## Reaction sequence 42 (genes listed for only part of it)
(1) Chorismate <=> Isochorismate (R01717, EC 5.4.4.2). Catalysed by menaquinone-specific isochorismate synthase: LQF12_13440.
(2) Isochorismate <=> 2-Succinyl-5-enolpyruvyl-6-hydroxy-3-cyclohexene-1-carboxylate. Isochorismate + 2-Oxoglutarate <=> 2-Succinyl-5-enolpyruvyl-6-hydroxy-3-cyclohexene-1-carboxylate + CO2 (R08165, EC 2.2.1.9). Catalysed by 2-succinyl-5-enolpyruvyl-6-hydroxy-3-cyclohexene-1-carboxylate synthase: menD (LQF12_13450).
(3) 2-Succinyl-5-enolpyruvyl-6-hydroxy-3-cyclohexene-1-carboxylate <=> (1R,6R)-6-Hydroxy-2-succinylcyclohexa-2,4-diene-1-carboxylate. Reaction R08166. No gene is listed for this step.
(4) (1R,6R)-6-Hydroxy-2-succinylcyclohexa-2,4-diene-1-carboxylate <=> 2-Succinylbenzoate. 2-Succinylbenzoate + H2O <=> (1R,6R)-6-Hydroxy-2-succinylcyclohexa-2,4-diene-1-carboxylate (R04031, EC 4.2.1.113). Catalysed by o-succinylbenzoate synthase: LQF12_13455.
(5) 2-Succinylbenzoate <=> 2-Succinylbenzoyl-CoA. ATP + 2-Succinylbenzoate + CoA <=> AMP + Diphosphate + 2-Succinylbenzoyl-CoA (R04030, EC 6.2.1.26). Catalysed by o-succinylbenzoate---CoA ligase: LQF12_13500.
(6) 2-Succinylbenzoyl-CoA <=> 1,4-Dihydroxy-2-naphthoyl-CoA. 2-Succinylbenzoyl-CoA <=> 1,4-Dihydroxy-2-naphthoyl-CoA + H2O (R07263, EC 4.1.3.36). Catalysed by naphthoate synthase: LQF12_13470.
(7) 1,4-Dihydroxy-2-naphthoyl-CoA <=> 1,4-Dihydroxy-2-naphthoate. Reaction R07262. No gene is listed for this step.
(8) 1,4-Dihydroxy-2-naphthoate + all-trans-Polyprenyl diphosphate <=> Demethylmenaquinol. all-trans-Polyprenyl diphosphate + 1,4-Dihydroxy-2-naphthoate <=> Demethylmenaquinol + Diphosphate + CO2 (R10757, EC 2.5.1.74). Catalysed by 1,4-dihydroxy-2-naphthoate polyprenyltransferase: LQF12_13505.
(9) Demethylmenaquinol <=> Menaquinol. Demethylmenaquinol + S-Adenosyl-L-methionine <=> Menaquinol + S-Adenosyl-L-homocysteine (R09736, EC 2.1.1.163). Catalysed by demethylmenaquinone methyltransferase / 2-methoxy-6-polyprenyl-1,4-benzoquinol methylase: LQF12_13435.

## Reaction sequence 43 (genes listed for only part of it)
(1) Phosphoenolpyruvate + D-Erythrose 4-phosphate <=> 2-Dehydro-3-deoxy-D-arabino-heptonate 7-phosphate. Phosphoenolpyruvate + D-Erythrose 4-phosphate + H2O <=> 2-Dehydro-3-deoxy-D-arabino-heptonate 7-phosphate + Orthophosphate (R01826, EC 2.5.1.54). Catalysed by 3-deoxy-7-phosphoheptulonate synthase: LQF12_01905, LQF12_08830.
(2) 2-Dehydro-3-deoxy-D-arabino-heptonate 7-phosphate <=> 3-Dehydroquinate. 2-Dehydro-3-deoxy-D-arabino-heptonate 7-phosphate <=> 3-Dehydroquinate + Orthophosphate (R03083, EC 4.2.3.4). Catalysed by 3-dehydroquinate synthase: aroB (LQF12_08360).
(3) 3-Dehydroquinate <=> 3-Dehydroshikimate. 3-Dehydroquinate <=> 3-Dehydroshikimate + H2O (R03084, EC 4.2.1.10). Catalysed by 3-dehydroquinate dehydratase II: LQF12_08355.
(4) 3-Dehydroshikimate <=> Shikimate. Reaction R02413. No gene is listed for this step.
(5) Shikimate <=> Shikimate 3-phosphate. ATP + Shikimate <=> ADP + Shikimate 3-phosphate (R02412, EC 2.7.1.71). Catalysed by shikimate kinase: LQF12_08365.
(6) Shikimate 3-phosphate <=> 5-O-(1-Carboxyvinyl)-3-phosphoshikimate. Phosphoenolpyruvate + Shikimate 3-phosphate <=> Orthophosphate + 5-O-(1-Carboxyvinyl)-3-phosphoshikimate (R03460, EC 2.5.1.19). Catalysed by 3-phosphoshikimate 1-carboxyvinyltransferase: LQF12_11650.
(7) 5-O-(1-Carboxyvinyl)-3-phosphoshikimate <=> Chorismate. 5-O-(1-Carboxyvinyl)-3-phosphoshikimate <=> Chorismate + Orthophosphate (R01714, EC 4.2.3.5). Catalysed by chorismate synthase: aroC (LQF12_08370).

## Reaction sequence 44
(1) Chorismate <=> Anthranilate. Chorismate + Ammonia <=> Anthranilate + Pyruvate + H2O (R00985, EC 4.1.3.27). Catalysed by anthranilate synthase component I: LQF12_07440. Alternatively: Chorismate + L-Glutamine <=> Anthranilate + Pyruvate + L-Glutamate (R00986, EC 4.1.3.27). Catalysed by anthranilate synthase component I: LQF12_07440.
(2) Anthranilate <=> N-(5-Phospho-D-ribosyl)anthranilate. N-(5-Phospho-D-ribosyl)anthranilate + Diphosphate <=> Anthranilate + 5-Phospho-alpha-D-ribose 1-diphosphate (R01073, EC 2.4.2.18). Catalysed by anthranilate phosphoribosyltransferase: trpD (LQF12_08860).
(3) N-(5-Phospho-D-ribosyl)anthranilate <=> 1-(2-Carboxyphenylamino)-1-deoxy-D-ribulose 5-phosphate (R03509, EC 5.3.1.24). Catalysed by phosphoribosyl isomerase A: priA.
(4) 1-(2-Carboxyphenylamino)-1-deoxy-D-ribulose 5-phosphate <=> Indoleglycerol phosphate. 1-(2-Carboxyphenylamino)-1-deoxy-D-ribulose 5-phosphate <=> Indoleglycerol phosphate + CO2 + H2O (R03508, EC 4.1.1.48). Catalysed by indole-3-glycerol phosphate synthase: trpC (LQF12_07465).
(5) Indoleglycerol phosphate <=> L-Tryptophan. L-Serine + Indoleglycerol phosphate <=> L-Tryptophan + D-Glyceraldehyde 3-phosphate + H2O (R02722, EC 4.2.1.20). Catalysed by tryptophan synthase alpha chain: trpA (LQF12_07475); tryptophan synthase beta chain: trpB (LQF12_07470).

## Reaction sequence 45
(1) L-Glutamine <=> Carbamoyl phosphate. 2 ATP + L-Glutamine + HCO3- + H2O <=> 2 ADP + Orthophosphate + L-Glutamate + Carbamoyl phosphate (R00575, EC 6.3.5.5). Catalysed by carbamoyl-phosphate synthase large subunit: carB (LQF12_08300); carbamoyl-phosphate synthase small subunit: carA (LQF12_08305).
(2) Carbamoyl phosphate <=> N-Carbamoyl-L-aspartate. Carbamoyl phosphate + L-Aspartate <=> Orthophosphate + N-Carbamoyl-L-aspartate (R01397, EC 2.1.3.2). Catalysed by aspartate carbamoyltransferase catalytic subunit: LQF12_08315.
(3) N-Carbamoyl-L-aspartate <=> (S)-Dihydroorotate. (S)-Dihydroorotate + H2O <=> N-Carbamoyl-L-aspartate (R01993, EC 3.5.2.3). Catalysed by dihydroorotase: LQF12_08310.
(4) (S)-Dihydroorotate <=> Orotate. (S)-Dihydroorotate + Quinone <=> Orotate + Hydroquinone (R01868, EC 1.3.5.2). Catalysed by dihydroorotate dehydrogenase: LQF12_08935.
(5) Orotate + 5-Phospho-alpha-D-ribose 1-diphosphate <=> Orotidine 5'-phosphate. Orotidine 5'-phosphate + Diphosphate <=> Orotate + 5-Phospho-alpha-D-ribose 1-diphosphate (R01870, EC 2.4.2.10). Catalysed by orotate phosphoribosyltransferase: pyrE (LQF12_14555).
(6) Orotidine 5'-phosphate <=> UMP. Orotidine 5'-phosphate <=> UMP + CO2 (R00965, EC 4.1.1.23). Catalysed by orotidine-5'-phosphate decarboxylase: pyrF (LQF12_08295).

## Reaction sequence 46 (genes listed for only part of it)
(1) D-Glucose 1-phosphate <=> ADP-glucose. ATP + D-Glucose 1-phosphate <=> Diphosphate + ADP-glucose (R00948, EC 2.7.7.27). Catalysed by glucose-1-phosphate adenylyltransferase: glgC (LQF12_07030).
(2) ADP-glucose <=> Amylose. Reaction R02421. No gene is listed for this step.
(3) Amylose <=> Starch (R02110, EC 2.4.1.18). Catalysed by 1,4-alpha-glucan branching enzyme: glgB (LQF12_11345).
(4) Starch <=> Maltodextrin. Starch + n H2O <=> (n+1) Maltodextrin (R11261, EC 3.2.1.68). Catalysed by isoamylase: glgX (LQF12_08600), glgX (LQF12_11315).
(5) Maltodextrin <=> 1-alpha-D-[(1->4)-alpha-D-Glucosyl](n-1)-alpha-D-glucopyranoside (R01824, EC 5.4.99.15). Catalysed by (1->4)-alpha-D-glucan 1-alpha-D-glucosylmutase: treY (LQF12_08605).
(6) 1-alpha-D-[(1->4)-alpha-D-Glucosyl](n-1)-alpha-D-glucopyranoside <=> alpha,alpha-Trehalose. 1-alpha-D-[(1->4)-alpha-D-Glucosyl](n-1)-alpha-D-glucopyranoside + H2O <=> alpha,alpha-Trehalose + Maltodextrin (R11256, EC 3.2.1.141). Catalysed by maltooligosyltrehalose trehalohydrolase: treZ (LQF12_08610).

## Reaction sequence 47 (genes listed for only part of it)
(1) UDP <=> dUDP. Reaction R02018 (nrdE, nrdF), as in step 7 of reaction sequence 10.
(2) dUDP <=> dUTP. Reaction R02331 (ndk), as in step 8 of reaction sequence 10.
(3) dUTP <=> dUMP. dUTP + H2O <=> dUMP + Diphosphate (R02100, EC 3.6.1.23). Catalysed by dUTP diphosphatase: dut (LQF12_08720).
(4) dUMP <=> dTMP. dUMP + 5,10-Methylenetetrahydrofolate <=> Dihydrofolate + dTMP (R02101, EC 2.1.1.45). Catalysed by thymidylate synthase: LQF12_05035.
(5) dTMP <=> dTDP. Reaction R02094. No gene is listed for this step.
(6) dTDP <=> dTTP. ATP + dTDP <=> ADP + dTTP (R02093, EC 2.7.4.6). Catalysed by nucleoside-diphosphate kinase: ndk.

## Reaction sequence 48 (genes listed for only part of it)
(1) D-Glucuronate <=> D-Fructuronate (R01482, EC 5.3.1.12). Catalysed by glucuronate isomerase: uxaC (LQF12_09570).
(2) D-Fructuronate <=> D-Mannonate. D-Mannonate + NAD+ <=> D-Fructuronate + NADH + H+ (R02454, EC 1.1.1.57). Catalysed by fructuronate reductase: LQF12_09565.
(3) D-Mannonate <=> 2-Dehydro-3-deoxy-D-gluconate. Reaction R05606. No gene is listed for this step.
(4) 2-Dehydro-3-deoxy-D-gluconate <=> 2-Dehydro-3-deoxy-6-phospho-D-gluconate. ATP + 2-Dehydro-3-deoxy-D-gluconate <=> ADP + 2-Dehydro-3-deoxy-6-phospho-D-gluconate (R01541, EC 2.7.1.45). Catalysed by 2-dehydro-3-deoxygluconokinase: LQF12_10635.
(5) 2-Dehydro-3-deoxy-6-phospho-D-gluconate <=> Pyruvate + D-Glyceraldehyde 3-phosphate. 2-Dehydro-3-deoxy-6-phospho-D-gluconate <=> D-Glyceraldehyde 3-phosphate + Pyruvate (R05605, EC 4.1.2.14). Catalysed by 2-dehydro-3-deoxyphosphogluconate aldolase / (4S)-4-hydroxy-2-oxoglutarate aldolase: eda (LQF12_10630).

## Reaction sequence 49 (genes listed for only part of it)
(1) Acetyl-CoA <=> Malonyl-CoA. ATP + Acetyl-CoA + HCO3- <=> ADP + Orthophosphate + Malonyl-CoA (R00742, EC 6.4.1.2). Catalysed by acetyl-CoA/propionyl-CoA/long-chain acyl-CoA carboxylase, biotin carboxylase, biotin carboxyl carrier protein: LQF12_12275.
(2) Malonyl-CoA <=> Malonyl-[acyl-carrier protein]. Malonyl-CoA + Acyl-carrier protein <=> CoA + Malonyl-[acyl-carrier protein] (R01626, EC 2.3.1.39). Catalysed by [acyl-carrier-protein] S-malonyltransferase: LQF12_09215.
(3) From the substrate of step 1: Acetyl-CoA <=> Acetyl-[acyl-carrier protein]. Reaction R01624. No gene is listed for this step.
(4) Acetyl-[acyl-carrier protein] + Malonyl-[acyl-carrier protein] <=> Acetoacetyl-[acp]. Acetyl-[acyl-carrier protein] + Malonyl-[acyl-carrier protein] <=> Acetoacetyl-[acp] + CO2 + Acyl-carrier protein (R04355, EC 2.3.1.179). Catalysed by 3-oxoacyl-[acyl-carrier-protein] synthase II: LQF12_09230.
Alternative to steps 3-4: Acetyl-CoA + Malonyl-[acyl-carrier protein] <=> Acetoacetyl-[acp]. Acetyl-CoA + Malonyl-[acyl-carrier protein] <=> Acetoacetyl-[acp] + CoA + CO2 (R10707, EC 2.3.1.180). Catalysed by 3-oxoacyl-[acyl-carrier-protein] synthase III: LQF12_09220, LQF12_14775.

## Reaction sequence 50 (genes listed for only part of it)
(1) GTP <=> (8S)-3',8-Cyclo-7,8-dihydroguanosine 5'-triphosphate. GTP + S-Adenosyl-L-methionine + Reduced acceptor <=> (8S)-3',8-Cyclo-7,8-dihydroguanosine 5'-triphosphate + 5'-Deoxyadenosine + L-Methionine + Acceptor (R09394, EC 4.1.99.22). Catalysed by GTP 3',8-cyclase: moaA (LQF12_02800).
(2) (8S)-3',8-Cyclo-7,8-dihydroguanosine 5'-triphosphate <=> Precursor Z. (8S)-3',8-Cyclo-7,8-dihydroguanosine 5'-triphosphate + H2O <=> Precursor Z + Diphosphate (R11372, EC 4.6.1.17). Catalysed by cyclic pyranopterin monophosphate synthase: moaC (LQF12_02830).
(3) Precursor Z <=> Molybdopterin. Precursor Z + 2 Thiocarboxy-[sulfur-carrier protein] <=> Molybdopterin + 2 Sulfur-carrier protein (R09395, EC 2.8.1.12). Catalysed by molybdopterin synthase catalytic subunit: LQF12_02795.
(4) Molybdopterin <=> Adenylated molybdopterin. Reaction R09726. No gene is listed for this step.
(5) Adenylated molybdopterin <=> Molybdoenzyme molybdenum cofactor. Adenylated molybdopterin + Molybdate <=> Molybdoenzyme molybdenum cofactor + AMP + H2O (R09735, EC 2.10.1.1). Catalysed by molybdopterin molybdotransferase: LQF12_02835, LQF12_03235.

## Reaction sequence 51 (genes listed for only part of it)
(1) AMP <=> IMP. Reaction R00181. No gene is listed for this step.
(2) IMP <=> Inosine. IMP + H2O <=> Inosine + Orthophosphate (R01126, EC 3.1.3.5). Catalysed by 5'-nucleotidase: LQF12_14545; 5'/3'-nucleotidase: LQF12_14215.
(3) From the substrate of step 1: AMP <=> Adenosine. AMP + H2O <=> Adenosine + Orthophosphate (R00183, EC 3.1.3.5). Catalysed by 5'-nucleotidase: LQF12_14545; 5'/3'-nucleotidase: LQF12_14215.
(4) Adenosine <=> Inosine. Adenosine + H2O <=> Inosine + Ammonia (R01560, EC 3.5.4.4). Catalysed by adenosine deaminase: LQF12_04680, LQF12_13275; purine-nucleoside/S-methyl-5'-thioadenosine phosphorylase / adenosine deaminase: LQF12_06555.
(5) Inosine <=> Hypoxanthine. Inosine + Orthophosphate <=> Hypoxanthine + alpha-D-Ribose 1-phosphate (R01863, EC 2.4.2.1). Catalysed by purine-nucleoside phosphorylase: LQF12_04790; purine-nucleoside/S-methyl-5'-thioadenosine phosphorylase / adenosine deaminase: LQF12_06555.
(6) Hypoxanthine <=> Xanthine. Reaction R01768 or R01769. No gene is listed for this step.
(7) Xanthine <=> Urate. Reaction R02103 or R02107. No gene is listed for this step.

## Reaction sequence 52
(1) Chorismate <=> Prephenate (R01715, EC 5.4.99.5). Catalysed by chorismate mutase: LQF12_05730.
(2) Prephenate <=> Phenylpyruvate. Prephenate <=> Phenylpyruvate + H2O + CO2 (R01373, EC 4.2.1.51). Catalysed by prephenate dehydratase: LQF12_05980.
(3) Phenylpyruvate <=> L-Phenylalanine. L-Phenylalanine + 2-Oxoglutarate <=> Phenylpyruvate + L-Glutamate (R00694, EC 2.6.1.9). Catalysed by histidinol-phosphate aminotransferase: LQF12_06620.

## Reaction sequence 53
(1) Chorismate <=> Prephenate. Reaction R01715 (LQF12_05730), as in step 1 of reaction sequence 52.
(2) Prephenate <=> 3-(4-Hydroxyphenyl)pyruvate. Prephenate + NAD+ <=> 3-(4-Hydroxyphenyl)pyruvate + CO2 + NADH + H+ (R01728, EC 1.3.1.12). Catalysed by prephenate dehydrogenase: LQF12_07765.
(3) 3-(4-Hydroxyphenyl)pyruvate <=> L-Tyrosine. L-Tyrosine + 2-Oxoglutarate <=> 3-(4-Hydroxyphenyl)pyruvate + L-Glutamate (R00734, EC 2.6.1.9). Catalysed by histidinol-phosphate aminotransferase: LQF12_06620.

## Reaction sequence 54 (genes listed for only part of it)
(1) L-Glutamate <=> 4-Aminobutanoate. Reaction R00261. No gene is listed for this step.
(2) 4-Aminobutanoate <=> Succinate semialdehyde. 4-Aminobutanoate + 2-Oxoglutarate <=> Succinate semialdehyde + L-Glutamate (R01648, EC 2.6.1.19). Catalysed by 4-aminobutyrate aminotransferase: LQF12_12230.
(3) Succinate semialdehyde <=> Succinate. Succinate semialdehyde + NAD+ + H2O <=> Succinate + NADH + H+ (R00713, EC 1.2.1.16). Catalysed by succinate-semialdehyde dehydrogenase / glutarate-semialdehyde dehydrogenase: LQF12_12235. Alternatively: Succinate semialdehyde + NADP+ + H2O <=> Succinate + NADPH + H+ (R00714, EC 1.2.1.16, 1.2.1.79). Catalysed by succinate-semialdehyde dehydrogenase / glutarate-semialdehyde dehydrogenase: LQF12_12235.

## Reaction sequence 55 (genes listed for only part of it)
(1) L-Methionine <=> S-Adenosyl-L-methionine. Orthophosphate + Diphosphate + S-Adenosyl-L-methionine <=> ATP + L-Methionine + H2O (R00177, EC 2.5.1.6). Catalysed by S-adenosylmethionine synthetase: metK (LQF12_08270).
(2) S-Adenosyl-L-methionine <=> S-Adenosyl-L-homocysteine. S-Adenosyl-L-methionine + DNA cytosine <=> S-Adenosyl-L-homocysteine + 5-Methylcytosine in DNA (R04858, EC 2.1.1.37). Catalysed by DNA (cytosine-5)-methyltransferase 1: LQF12_02275.
(3) S-Adenosyl-L-homocysteine <=> L-Homocysteine. S-Adenosyl-L-homocysteine + H2O <=> Adenosine + L-Homocysteine (R00192, EC 3.13.2.1). Catalysed by adenosylhomocysteinase: ahcY (LQF12_11855).
(4) L-Serine + L-Homocysteine <=> L-Cystathionine. Reaction R01290. No gene is listed for this step.

## Reaction sequence 56 (genes listed for only part of it)
(1) Tetrahydrofolate <=> 5,10-Methylenetetrahydrofolate. 5,10-Methylenetetrahydrofolate + Glycine + H2O <=> Tetrahydrofolate + L-Serine (R00945, EC 2.1.2.1). Catalysed by glycine hydroxymethyltransferase: LQF12_04570.
(2) 5,10-Methylenetetrahydrofolate <=> 5,10-Methenyltetrahydrofolate. 5,10-Methylenetetrahydrofolate + NADP+ <=> 5,10-Methenyltetrahydrofolate + NADPH (R01220, EC 1.5.1.5). Catalysed by methylenetetrahydrofolate dehydrogenase (NADP+) / methenyltetrahydrofolate cyclohydrolase: LQF12_04575.
(3) 5,10-Methenyltetrahydrofolate <=> 10-Formyltetrahydrofolate. 5,10-Methenyltetrahydrofolate + H2O <=> 10-Formyltetrahydrofolate + H+ (R01655, EC 3.5.4.9). Catalysed by methylenetetrahydrofolate dehydrogenase (NADP+) / methenyltetrahydrofolate cyclohydrolase: LQF12_04575.
(4) 10-Formyltetrahydrofolate <=> Tetrahydrofolate. Reaction R00943. No gene is listed for this step.

## Reaction sequence 57 (genes listed for only part of it)
(1) Sulfate <=> Adenylyl sulfate. ATP + Sulfate <=> Diphosphate + Adenylyl sulfate (R00529, EC 2.7.7.4). Catalysed by sulfate adenylyltransferase subunit 1: LQF12_14120; sulfate adenylyltransferase subunit 2: LQF12_14115.
(2) Adenylyl sulfate <=> 3'-Phosphoadenylyl sulfate. Reaction R00509. No gene is listed for this step.
(3) 3'-Phosphoadenylyl sulfate <=> Sulfite. Thioredoxin + 3'-Phosphoadenylyl sulfate <=> Thioredoxin disulfide + Sulfite + Adenosine 3',5'-bisphosphate (R02021, EC 1.8.4.8). Catalysed by phosphoadenosine phosphosulfate reductase: LQF12_14110.
(4) Sulfite <=> Hydrogen sulfide. Hydrogen sulfide + 6 Oxidized ferredoxin + 3 H2O <=> Sulfite + 6 Reduced ferredoxin + 6 H+ (R00859, EC 1.8.7.1). Catalysed by sulfite reductase (ferredoxin): LQF12_14105.

## Reaction sequence 58 (genes listed for only part of it)
(1) Pyruvate <=> (R)-2-Methylmalate. Reaction R07399. No gene is listed for this step.
(2) (R)-2-Methylmalate <=> 2-Methylmaleate. (R)-2-Methylmalate <=> 2-Methylmaleate + H2O (R03896, EC 4.2.1.35). Catalysed by 3-isopropylmalate/(R)-2-methylmalate dehydratase large subunit: leuC; 3-isopropylmalate/(R)-2-methylmalate dehydratase small subunit: leuD.
(3) 2-Methylmaleate <=> D-erythro-3-Methylmalate. 2-Methylmaleate + H2O <=> D-erythro-3-Methylmalate (R03898, EC 4.2.1.35). Catalysed by 3-isopropylmalate/(R)-2-methylmalate dehydratase large subunit: leuC; 3-isopropylmalate/(R)-2-methylmalate dehydratase small subunit: leuD.
(4) D-erythro-3-Methylmalate <=> 2-Oxobutanoate. 2-Oxobutanoate + CO2 + NADH + H+ <=> D-erythro-3-Methylmalate + NAD+ (R00994, EC 1.1.1.85). Catalysed by 3-isopropylmalate dehydrogenase: LQF12_11035.

## Reaction sequence 59 (genes listed for only part of it)
(1) Betaine <=> N,N-Dimethylglycine. Reaction R13016. No gene is listed for this step.
(2) N,N-Dimethylglycine <=> Sarcosine. Reaction R01564 or R01565 or R13028. No gene is listed for this step.
(3) Sarcosine <=> Glycine. Sarcosine + H2O + Oxygen <=> Glycine + Formaldehyde + Hydrogen peroxide (R00610, EC 1.5.3.1). Catalysed by sarcosine oxidase: solA (LQF12_14905).
(4) Glycine <=> L-Serine. Reaction R00945 (LQF12_04570), as in step 1 of reaction sequence 56.
(5) L-Serine <=> Pyruvate. L-Serine <=> Pyruvate + Ammonia (R00220, EC 4.3.1.17, 4.3.1.19). Catalysed by L-serine dehydratase: LQF12_01000; threonine dehydratase: ilvA (LQF12_04775).

## Reaction sequence 60
(1) Starch <=> D-Glucose 1-phosphate. Starch + Orthophosphate <=> Amylose + D-Glucose 1-phosphate (R02111, EC 2.4.1.1). Catalysed by glycogen phosphorylase: glgP (LQF12_11330); 4-alpha-glucanotransferase: malQ (LQF12_05605).
(2) D-Glucose 1-phosphate <=> D-Glucose 6-phosphate (R08639, EC 5.4.2.2). Catalysed by phosphoglucomutase: pgm.

## Reaction sequence 61 (genes listed for only part of it)
(1) GMP <=> Guanosine. GMP + H2O <=> Guanosine + Orthophosphate (R01227, EC 3.1.3.5). Catalysed by 5'-nucleotidase: LQF12_14545; 5'/3'-nucleotidase: LQF12_14215.
(2) Guanosine <=> Guanine. Guanosine + Orthophosphate <=> Guanine + alpha-D-Ribose 1-phosphate (R02147, EC 2.4.2.1). Catalysed by purine-nucleoside phosphorylase: LQF12_04790; purine-nucleoside/S-methyl-5'-thioadenosine phosphorylase / adenosine deaminase: LQF12_06555.
(3) Guanine <=> Xanthine. Reaction R01676. No gene is listed for this step.
(4) Xanthine <=> Urate. Reaction R02103 or R02107. No gene is listed for this step.

## Further reactions
Acetoacetyl-[acp] <=> (3R)-3-Hydroxybutanoyl-[acyl-carrier protein]. (3R)-3-Hydroxybutanoyl-[acyl-carrier protein] + NADP+ <=> Acetoacetyl-[acp] + NADPH + H+ (R04533, EC 1.1.1.100). Catalysed by 3-oxoacyl-[acyl-carrier protein] reductase: LQF12_10280, LQF12_14405, LQF12_15075.
Butyryl-[acp] + Malonyl-[acyl-carrier protein] <=> 3-Oxohexanoyl-[acp]. Butyryl-[acp] + Malonyl-[acyl-carrier protein] <=> 3-Oxohexanoyl-[acp] + CO2 + Acyl-carrier protein (R04952, EC 2.3.1.179). Catalysed by 3-oxoacyl-[acyl-carrier-protein] synthase II: LQF12_09230.
3-Oxohexanoyl-[acp] <=> (3R)-3-Hydroxyhexanoyl-[acyl-carrier protein]. (3R)-3-Hydroxyhexanoyl-[acyl-carrier protein] + NADP+ <=> 3-Oxohexanoyl-[acp] + NADPH + H+ (R04953, EC 1.1.1.100). Catalysed by 3-oxoacyl-[acyl-carrier protein] reductase: LQF12_10280, LQF12_14405, LQF12_15075.
Hexanoyl-[acp] + Malonyl-[acyl-carrier protein] <=> 3-Oxooctanoyl-[acp]. Hexanoyl-[acp] + Malonyl-[acyl-carrier protein] <=> 3-Oxooctanoyl-[acp] + CO2 + Acyl-carrier protein (R04957, EC 2.3.1.179). Catalysed by 3-oxoacyl-[acyl-carrier-protein] synthase II: LQF12_09230.
3-Oxooctanoyl-[acp] <=> (3R)-3-Hydroxyoctanoyl-[acyl-carrier protein]. (3R)-3-Hydroxyoctanoyl-[acyl-carrier protein] + NADP+ <=> 3-Oxooctanoyl-[acp] + NADPH + H+ (R04536, EC 1.1.1.100). Catalysed by 3-oxoacyl-[acyl-carrier protein] reductase: LQF12_10280, LQF12_14405, LQF12_15075.
Octanoyl-[acp] + Malonyl-[acyl-carrier protein] <=> 3-Oxodecanoyl-[acp]. Octanoyl-[acp] + Malonyl-[acyl-carrier protein] <=> 3-Oxodecanoyl-[acp] + CO2 + Acyl-carrier protein (R04960, EC 2.3.1.179). Catalysed by 3-oxoacyl-[acyl-carrier-protein] synthase II: LQF12_09230.
3-Oxodecanoyl-[acp] <=> (3R)-3-Hydroxydecanoyl-[acyl-carrier protein]. (3R)-3-Hydroxydecanoyl-[acyl-carrier protein] + NADP+ <=> 3-Oxodecanoyl-[acp] + NADPH (R04534, EC 1.1.1.100). Catalysed by 3-oxoacyl-[acyl-carrier protein] reductase: LQF12_10280, LQF12_14405, LQF12_15075.
Decanoyl-[acp] + Malonyl-[acyl-carrier protein] <=> 3-Oxododecanoyl-[acp]. Decanoyl-[acp] + Malonyl-[acyl-carrier protein] <=> 3-Oxododecanoyl-[acp] + CO2 + Acyl-carrier protein (R04963, EC 2.3.1.179). Catalysed by 3-oxoacyl-[acyl-carrier-protein] synthase II: LQF12_09230.
3-Oxododecanoyl-[acp] <=> (3R)-3-Hydroxydodecanoyl-[acyl-carrier protein]. (3R)-3-Hydroxydodecanoyl-[acyl-carrier protein] + NADP+ <=> 3-Oxododecanoyl-[acp] + NADPH + H+ (R04964, EC 1.1.1.100). Catalysed by 3-oxoacyl-[acyl-carrier protein] reductase: LQF12_10280, LQF12_14405, LQF12_15075.
Dodecanoyl-[acyl-carrier protein] + Malonyl-[acyl-carrier protein] <=> 3-Oxotetradecanoyl-[acp]. Dodecanoyl-[acyl-carrier protein] + Malonyl-[acyl-carrier protein] <=> 3-Oxotetradecanoyl-[acp] + CO2 + Acyl-carrier protein (R04726, EC 2.3.1.179). Catalysed by 3-oxoacyl-[acyl-carrier-protein] synthase II: LQF12_09230.
3-Oxotetradecanoyl-[acp] <=> (3R)-3-Hydroxytetradecanoyl-[acyl-carrier protein]. (3R)-3-Hydroxytetradecanoyl-[acyl-carrier protein] + NADP+ <=> 3-Oxotetradecanoyl-[acp] + NADPH + H+ (R04566, EC 1.1.1.100). Catalysed by 3-oxoacyl-[acyl-carrier protein] reductase: LQF12_10280, LQF12_14405, LQF12_15075.
Tetradecanoyl-[acp] + Malonyl-[acyl-carrier protein] <=> 3-Oxohexadecanoyl-[acp]. Tetradecanoyl-[acp] + Malonyl-[acyl-carrier protein] <=> 3-Oxohexadecanoyl-[acp] + CO2 + Acyl-carrier protein (R04968, EC 2.3.1.179). Catalysed by 3-oxoacyl-[acyl-carrier-protein] synthase II: LQF12_09230.
3-Oxohexadecanoyl-[acp] <=> (3R)-3-Hydroxypalmitoyl-[acyl-carrier protein]. (3R)-3-Hydroxypalmitoyl-[acyl-carrier protein] + NADP+ <=> 3-Oxohexadecanoyl-[acp] + NADPH + H+ (R04543, EC 1.1.1.100). Catalysed by 3-oxoacyl-[acyl-carrier protein] reductase: LQF12_10280, LQF12_14405, LQF12_15075.
3-Oxopropanoate <=> 3-Hydroxypropanoate. 3-Hydroxypropanoate + NADP+ <=> 3-Oxopropanoate + NADPH + H+ (R09289, EC 1.1.1.-). Catalysed by 3-hydroxypropanoate dehydrogenase: LQF12_04915.
Propanoyl-CoA <=> (S)-Methylmalonyl-CoA. ATP + Propanoyl-CoA + HCO3- <=> ADP + Orthophosphate + (S)-Methylmalonyl-CoA (R01859, EC 6.4.1.3). Catalysed by acetyl-CoA/propionyl-CoA/long-chain acyl-CoA carboxylase, biotin carboxylase, biotin carboxyl carrier protein: LQF12_12275; propionyl-CoA/long-chain acyl-CoA carboxylase carboxyl transferase subunit: LQF12_12250.
Long-chain trans-2-enoyl-[acyl-carrier protein] => Long-chain acyl-[acyl-carrier protein]. Long-chain acyl-[acyl-carrier protein] + NAD+ <=> Long-chain trans-2-enoyl-[acyl-carrier protein] + NADH + H+ (R13261, EC 1.3.1.118). Catalysed by meromycolic acid enoyl-[acyl-carrier protein] reductase: fabI (LQF12_07010).
Very-long-chain trans-2-enoyl-[acyl-carrier protein] => Very-long-chain acyl-[acyl-carrier protein]. Very-long-chain acyl-[acyl-carrier protein] + NAD+ <=> Very-long-chain trans-2-enoyl-[acyl-carrier protein] + NADH + H+ (R13265, EC 1.3.1.118). Catalysed by meromycolic acid enoyl-[acyl-carrier protein] reductase: fabI.
Ultra-long-chain mono-unsaturated trans-2-enoyl-[acyl-carrier protein] <=> Ultra-long-chain mono-unsaturated acyl-[acyl-carrier protein]. Ultra-long-chain mono-unsaturated acyl-[acyl-carrier protein] + NAD+ <=> Ultra-long-chain mono-unsaturated trans-2-enoyl-[acyl-carrier protein] + NADH + H+ (R13269, EC 1.3.1.118). Catalysed by meromycolic acid enoyl-[acyl-carrier protein] reductase: fabI.
Ultra-long-chain di-unsaturated trans-2-enoyl-[acyl-carrier protein] <=> Ultra-long-chain di-unsaturated acyl-[acyl-carrier protein]. Ultra-long-chain di-unsaturated acyl-[acyl-carrier protein] + NAD+ <=> Ultra-long-chain di-unsaturated trans-2-enoyl-[acyl-carrier protein] + NADH + H+ (R13273, EC 1.3.1.118). Catalysed by meromycolic acid enoyl-[acyl-carrier protein] reductase: fabI.
Catechol <=> 2-Hydroxymuconate semialdehyde. Catechol + Oxygen <=> 2-Hydroxymuconate semialdehyde (R00816, EC 1.13.11.2). Catalysed by catechol 2,3-dioxygenase: LQF12_14890.
4-Methylcatechol <=> 2-Hydroxy-5-methyl-cis,cis-muconic semialdehyde. 4-Methylcatechol + Oxygen <=> 2-Hydroxy-5-methyl-cis,cis-muconic semialdehyde (R05295, EC 1.13.11.2). Catalysed by catechol 2,3-dioxygenase: LQF12_14890.
OPC8-CoA <=> trans-2-Enoyl-OPC8-CoA. OPC8-CoA + FAD <=> trans-2-Enoyl-OPC8-CoA + FADH2 (R07888, EC 1.3.3.6). Catalysed by acyl-CoA oxidase: LQF12_14390.
3-Oxo-OPC8-CoA <=> OPC6-CoA. OPC6-CoA + Acetyl-CoA <=> CoA + 3-Oxo-OPC8-CoA (R07891, EC 2.3.1.16). Catalysed by acetyl-CoA acyltransferase: LQF12_08645.
OPC6-CoA <=> trans-2-Enoyl-OPC6-CoA. OPC6-CoA + FAD <=> trans-2-Enoyl-OPC6-CoA + FADH2 (R07892, EC 1.3.3.6). Catalysed by acyl-CoA oxidase: LQF12_14390.
3-Oxo-OPC6-CoA <=> OPC4-CoA. OPC4-CoA + Acetyl-CoA <=> CoA + 3-Oxo-OPC6-CoA (R07895, EC 2.3.1.16). Catalysed by acetyl-CoA acyltransferase: LQF12_08645.
OPC4-CoA <=> trans-2-Enoyl-OPC4-CoA. OPC4-CoA + FAD <=> trans-2-Enoyl-OPC4-CoA + FADH2 (R07896, EC 1.3.3.6). Catalysed by acyl-CoA oxidase: LQF12_14390.
3-Oxo-OPC4-CoA <=> (+)-7-Isojasmonic acid CoA. (+)-7-Isojasmonic acid CoA + Acetyl-CoA <=> CoA + 3-Oxo-OPC4-CoA (R07899, EC 2.3.1.16). Catalysed by acetyl-CoA acyltransferase: LQF12_08645.
Phosphoenolpyruvate <=> Oxaloacetate. Orthophosphate + Oxaloacetate <=> H2O + Phosphoenolpyruvate + CO2 (R00345, EC 4.1.1.31). Catalysed by phosphoenolpyruvate carboxylase: LQF12_05340.
2-Oxoglutarate <=> L-Glutamate. L-Glutamate + NADP+ + H2O <=> 2-Oxoglutarate + Ammonia + NADPH + H+ (R00248, EC 1.4.1.13, 1.4.1.3, 1.4.1.4). Catalysed by glutamate dehydrogenase (NAD(P)+): LQF12_05450; glutamate dehydrogenase (NADP+): gdhA (LQF12_07955); glutamate synthase (NADPH) large chain: gltB (LQF12_07485); glutamate synthase (NADPH) small chain: LQF12_07490.
D-Erythrose 4-phosphate + Glycerone phosphate <=> Sedoheptulose 1,7-bisphosphate. Sedoheptulose 1,7-bisphosphate <=> Glycerone phosphate + D-Erythrose 4-phosphate (R01829, EC 4.1.2.13). Catalysed by fructose-bisphosphate aldolase, class II: LQF12_07110, LQF12_09830, LQF12_10290, fbaA.
5'-Methylthioadenosine <=> S-Methyl-5-thio-D-ribose 1-phosphate. 5'-Methylthioadenosine + Orthophosphate <=> Adenine + S-Methyl-5-thio-D-ribose 1-phosphate (R01402, EC 2.4.2.28). Catalysed by purine-nucleoside/S-methyl-5'-thioadenosine phosphorylase / adenosine deaminase: LQF12_06555.
Dolichyl phosphate D-mannose + [Protein]-L-serine <=> (Man)1 (Ser/Thr)1. Dolichyl phosphate D-mannose + [Protein]-L-serine <=> Dolichyl phosphate + G13027 (R07620, EC 2.4.1.109). Catalysed by dolichyl-phosphate-mannose-protein mannosyltransferase: LQF12_03895.
5-Oxopentanoate <=> Glutarate. 5-Oxopentanoate + NAD+ + H2O <=> Glutarate + NADH + H+ (R02401, EC 1.2.1.20). Catalysed by succinate-semialdehyde dehydrogenase / glutarate-semialdehyde dehydrogenase: LQF12_12235.
L-2-Aminoadipate <=> 2-Oxoadipate. L-2-Aminoadipate + 2-Oxoglutarate <=> 2-Oxoadipate + L-Glutamate (R01939, EC 2.6.1.39). Catalysed by 2-aminoadipate transaminase: LQF12_06730, LQF12_16340.
D-Glycerate <=> 2-Phospho-D-glycerate. D-Glycerate + ATP <=> 2-Phospho-D-glycerate + ADP (R08572, EC 2.7.1.165). Catalysed by glycerate 2-kinase: LQF12_08920, LQF12_10225, LQF12_11125.
2-Phosphoglycolate <=> Glycolate. 2-Phosphoglycolate + H2O <=> Glycolate + Orthophosphate (R01334, EC 3.1.3.18). Catalysed by phosphoglycolate phosphatase: LQF12_07160.
Glyoxylate + L-Glutamate <=> 2-Oxoglutarate + Glycine. Glycine + 2-Oxoglutarate <=> Glyoxylate + L-Glutamate (R00372, EC 2.6.1.-). Catalysed by 2-aminoadipate transaminase: LQF12_06730, LQF12_16340.
Glyoxylate <=> Glycine. L-Alanine + Glyoxylate <=> Pyruvate + Glycine (R00369, EC 2.6.1.-). Catalysed by 2-aminoadipate transaminase: LQF12_06730, LQF12_16340.
Malonyl-[acp] methyl ester <=> 3-Ketoglutaryl-[acp] methyl ester. Malonyl-[acp] methyl ester + Malonyl-[acyl-carrier protein] <=> 3-Ketoglutaryl-[acp] methyl ester + CO2 + Acyl-carrier protein (R10115, EC 2.3.1.179). Catalysed by 3-oxoacyl-[acyl-carrier-protein] synthase II: LQF12_09230.
3-Ketoglutaryl-[acp] methyl ester <=> 3-Hydroxyglutaryl-[acp] methyl ester. 3-Ketoglutaryl-[acp] methyl ester + NADPH + H+ <=> 3-Hydroxyglutaryl-[acp] methyl ester + NADP+ (R10116, EC 1.1.1.100). Catalysed by 3-oxoacyl-[acyl-carrier protein] reductase: LQF12_10280, LQF12_14405, LQF12_15075.
Glutaryl-[acp] methyl ester <=> 3-Ketopimeloyl-[acp] methyl ester. Glutaryl-[acp] methyl ester + Malonyl-[acyl-carrier protein] <=> 3-Ketopimeloyl-[acp] methyl ester + CO2 + Acyl-carrier protein (R10119, EC 2.3.1.179). Catalysed by 3-oxoacyl-[acyl-carrier-protein] synthase II: LQF12_09230.

The pathway described above: Metabolic pathways - Ruania suaedae
KEGG pathway rsua01100
